Formation and hydrolysis of cholesterol esters in Homo sapiens
Subsystem of ecModel_batch (SysBioChalmers/EnzymeConstrained_humanModels), a genome-scale metabolic model of Homo sapiens. It holds 126 reactions and 2 genes.

1. HMR_3537
   cholesterol-ester pool -> 0.0001 cholesterol-ester-10,13,16,19-docosa + 0.0001 cholesterol-ester-10,13,16-docosa + 0.0001 cholesterol-ester-10-hepta + 0.0001 cholesterol-ester-11,14,17-eico + 0.0001 cholesterol-ester-11,14-eicosa + 0.0001 cholesterol-ester-11-docose + 0.0001 cholesterol-ester-11-eico + 0.0001 cholesterol-ester-12,15,18,21-tetracosa + 0.0001 cholesterol-ester-13,16,19-doco + 0.0001 cholesterol-ester-13,16-docosa + 0.0001 cholesterol-ester-13-docose + 0.0001 cholesterol-ester-13-eicose + 0.0001 cholesterol-ester-13-octade + 0.0001 cholesterol-ester-15-tetra + 0.0041 cholesterol-ester-4,7,10,13,16,19-doco + 0.0001 cholesterol-ester-4,7,10,13,16-docosa + 0.0071 cholesterol-ester-5,8,11,14,17-eico + 0.0001 cholesterol-ester-5,8,11-eico + 0.0001 cholesterol-ester-5-tetra + 0.0001 cholesterol-ester-6,9,12,15,18,21-tetra + 0.0001 cholesterol-ester-6,9,12,15,18-tetraco + 0.0001 cholesterol-ester-6,9,12,15-octa + 0.0001 cholesterol-ester-6,9-octa + 0.0001 cholesterol-ester-7,10,13,16,19-docosa + 0.0001 cholesterol-ester-7,10,13,16-docosa + 0.0406 cholesterol-ester-7-hexa + 0.0001 cholesterol-ester-7-octade + 0.0001 cholesterol-ester-7-tetrade + 0.0001 cholesterol-ester-8,11,14,17-eico + 0.0001 cholesterol-ester-8,11-eico + 0.0001 cholesterol-ester-9,12,15,18,21-tetra + 0.0001 cholesterol-ester-9,12,15,18-tetraco + 0.0001 cholesterol-ester-9-eicose + 0.0001 cholesterol-ester-9-heptade + 0.0001 cholesterol-ester-9-octa + 0.0001 cholesterol-ester-9-tetrade + 0.0518 cholesterol-ester-arach + 0.0001 cholesterol-ester-cis-vac + 0.005 cholesterol-ester-dihomo-gamma + 0.0001 cholesterol-ester-docosa + 0.0001 cholesterol-ester-eico + 0.0001 cholesterol-ester-gamma-lin + 0.0001 cholesterol-ester-heneico + 0.0001 cholesterol-ester-hepta + 0.0001 cholesterol-ester-hexacosa + 0.0001 cholesterol-ester-hexecose + 0.0001 cholesterol-ester-laur + 0.5254 cholesterol-ester-lin + 0.0061 cholesterol-ester-linolen + 0.0081 cholesterol-ester-myrist + 0.0001 cholesterol-ester-nanode + 0.1958 cholesterol-ester-ol + 0.138 cholesterol-ester-palm + 0.0001 cholesterol-ester-palmn + 0.0001 cholesterol-ester-penta + 0.0132 cholesterol-ester-stea + 0.0001 cholesterol-ester-tetraco + 0.0001 cholesterol-ester-trico + 0.0001 cholesterol-ester-tridec  (lysosome)

2. (No1)
   cholesterol-ester-4,7,10,13,16,19-doco [lysosome] + H2O [lysosome] + 6.7022e-07 prot_P38571 [extracellular] -> cholesterol [lysosome] + DHA [lysosome] + H+ [lysosome]
   Genes: LIPA

3. (No1)
   cholesterol-ester-5,8,11,14,17-eico [lysosome] + H2O [lysosome] + 6.7022e-07 prot_P38571 [extracellular] -> cholesterol [lysosome] + EPA [lysosome] + H+ [lysosome]
   Genes: LIPA

4. (No1)
   cholesterol-ester-7-hexa [lysosome] + H2O [lysosome] + 6.7022e-07 prot_P38571 [extracellular] -> 7-palmitoleic acid [lysosome] + cholesterol [lysosome] + H+ [lysosome]
   Genes: LIPA

5. (No1)
   cholesterol-ester-arach [lysosome] + H2O [lysosome] + 6.7022e-07 prot_P38571 [extracellular] -> arachidonate [lysosome] + cholesterol [lysosome] + H+ [lysosome]
   Genes: LIPA

6. (No1)
   cholesterol-ester-dihomo-gamma [lysosome] + H2O [lysosome] + 6.7022e-07 prot_P38571 [extracellular] -> cholesterol [lysosome] + dihomo-gamma-linolenate [lysosome] + H+ [lysosome]
   Genes: LIPA

7. (No1)
   cholesterol-ester-lin [lysosome] + H2O [lysosome] + 6.7022e-07 prot_P38571 [extracellular] -> cholesterol [lysosome] + H+ [lysosome] + linoleate [lysosome]
   Genes: LIPA

8. (No1)
   cholesterol-ester-linolen [lysosome] + H2O [lysosome] + 6.7022e-07 prot_P38571 [extracellular] -> cholesterol [lysosome] + H+ [lysosome] + linolenate [lysosome]
   Genes: LIPA

9. (No1)
   cholesterol-ester-myrist [lysosome] + H2O [lysosome] + 6.7022e-07 prot_P38571 [extracellular] -> cholesterol [lysosome] + H+ [lysosome] + myristic acid [lysosome]
   Genes: LIPA

10. (No1)
   cholesterol-ester-ol [lysosome] + H2O [lysosome] + 6.7022e-07 prot_P38571 [extracellular] -> cholesterol [lysosome] + H+ [lysosome] + oleate [lysosome]
   Genes: LIPA

11. (No1)
   cholesterol-ester-palm [lysosome] + H2O [lysosome] + 6.7022e-07 prot_P38571 [extracellular] -> cholesterol [lysosome] + H+ [lysosome] + palmitate [lysosome]
   Genes: LIPA

12. (No1)
   cholesterol-ester-stea [lysosome] + H2O [lysosome] + 6.7022e-07 prot_P38571 [extracellular] -> cholesterol [lysosome] + H+ [lysosome] + stearate [lysosome]
   Genes: LIPA

13. (No1)
   cholesterol [endoplasmic reticulum] + lauroyl-CoA [endoplasmic reticulum] + 2.69e-08 prot_P35610 [extracellular] -> cholesterol-ester-laur [endoplasmic reticulum] + CoA [endoplasmic reticulum]
   Genes: SOAT1

14. (No1)
   cholesterol-ester-laur [endoplasmic reticulum] + H2O [endoplasmic reticulum] + 6.7022e-07 prot_P38571 [extracellular] -> cholesterol [endoplasmic reticulum] + H+ [endoplasmic reticulum] + lauric acid [endoplasmic reticulum]
   Genes: LIPA

15. (No1)
   cholesterol [endoplasmic reticulum] + tridecanoyl-CoA [endoplasmic reticulum] + 2.69e-08 prot_P35610 [extracellular] -> cholesterol-ester-tridec [endoplasmic reticulum] + CoA [endoplasmic reticulum]
   Genes: SOAT1

16. (No1)
   cholesterol-ester-tridec [endoplasmic reticulum] + H2O [endoplasmic reticulum] + 6.7022e-07 prot_P38571 [extracellular] -> cholesterol [endoplasmic reticulum] + H+ [endoplasmic reticulum] + tridecylic acid [endoplasmic reticulum]
   Genes: LIPA

17. (No1)
   cholesterol [endoplasmic reticulum] + myristoyl-CoA [endoplasmic reticulum] + 2.69e-08 prot_P35610 [extracellular] -> cholesterol-ester-myrist [endoplasmic reticulum] + CoA [endoplasmic reticulum]
   Genes: SOAT1

18. (No1)
   cholesterol-ester-myrist [endoplasmic reticulum] + H2O [endoplasmic reticulum] + 6.7022e-07 prot_P38571 [extracellular] -> cholesterol [endoplasmic reticulum] + H+ [endoplasmic reticulum] + myristic acid [endoplasmic reticulum]
   Genes: LIPA

19. (No1)
   (9E)-tetradecenoyl-CoA [endoplasmic reticulum] + cholesterol [endoplasmic reticulum] + 2.69e-08 prot_P35610 [extracellular] -> cholesterol-ester-9-tetrade [endoplasmic reticulum] + CoA [endoplasmic reticulum]
   Genes: SOAT1

20. (No1)
   cholesterol-ester-9-tetrade [endoplasmic reticulum] + H2O [endoplasmic reticulum] + 6.7022e-07 prot_P38571 [extracellular] -> (9E)-tetradecenoic acid [endoplasmic reticulum] + cholesterol [endoplasmic reticulum] + H+ [endoplasmic reticulum]
   Genes: LIPA

21. (No1)
   (7Z)-tetradecenoyl-CoA [endoplasmic reticulum] + cholesterol [endoplasmic reticulum] + 2.69e-08 prot_P35610 [extracellular] -> cholesterol-ester-7-tetrade [endoplasmic reticulum] + CoA [endoplasmic reticulum]
   Genes: SOAT1

22. (No1)
   cholesterol-ester-7-tetrade [endoplasmic reticulum] + H2O [endoplasmic reticulum] + 6.7022e-07 prot_P38571 [extracellular] -> (7Z)-tetradecenoic acid [endoplasmic reticulum] + cholesterol [endoplasmic reticulum] + H+ [endoplasmic reticulum]
   Genes: LIPA

23. (No1)
   5-tetradecenoyl-CoA [endoplasmic reticulum] + cholesterol [endoplasmic reticulum] + 2.69e-08 prot_P35610 [extracellular] -> cholesterol-ester-5-tetra [endoplasmic reticulum] + CoA [endoplasmic reticulum]
   Genes: SOAT1

24. (No1)
   cholesterol-ester-5-tetra [endoplasmic reticulum] + H2O [endoplasmic reticulum] + 6.7022e-07 prot_P38571 [extracellular] -> cholesterol [endoplasmic reticulum] + H+ [endoplasmic reticulum] + physeteric acid [endoplasmic reticulum]
   Genes: LIPA

25. (No1)
   cholesterol [endoplasmic reticulum] + pentadecanoyl-CoA [endoplasmic reticulum] + 2.69e-08 prot_P35610 [extracellular] -> cholesterol-ester-penta [endoplasmic reticulum] + CoA [endoplasmic reticulum]
   Genes: SOAT1

26. (No1)
   cholesterol-ester-penta [endoplasmic reticulum] + H2O [endoplasmic reticulum] + 6.7022e-07 prot_P38571 [extracellular] -> cholesterol [endoplasmic reticulum] + H+ [endoplasmic reticulum] + pentadecylic acid [endoplasmic reticulum]
   Genes: LIPA

27. (No1)
   cholesterol [endoplasmic reticulum] + palmitoyl-CoA [endoplasmic reticulum] + 2.69e-08 prot_P35610 [extracellular] -> cholesterol-ester-palm [endoplasmic reticulum] + CoA [endoplasmic reticulum]
   Genes: SOAT1

28. (No1)
   cholesterol-ester-palm [endoplasmic reticulum] + H2O [endoplasmic reticulum] + 6.7022e-07 prot_P38571 [extracellular] -> cholesterol [endoplasmic reticulum] + H+ [endoplasmic reticulum] + palmitate [endoplasmic reticulum]
   Genes: LIPA

29. (No1)
   7-hexadecenoyl-CoA [endoplasmic reticulum] + cholesterol [endoplasmic reticulum] + 2.69e-08 prot_P35610 [extracellular] -> cholesterol-ester-7-hexa [endoplasmic reticulum] + CoA [endoplasmic reticulum]
   Genes: SOAT1

30. (No1)
   cholesterol-ester-7-hexa [endoplasmic reticulum] + H2O [endoplasmic reticulum] + 6.7022e-07 prot_P38571 [extracellular] -> 7-palmitoleic acid [endoplasmic reticulum] + cholesterol [endoplasmic reticulum] + H+ [endoplasmic reticulum]
   Genes: LIPA

31. (No1)
   cholesterol [endoplasmic reticulum] + palmitoleoyl-CoA [endoplasmic reticulum] + 2.69e-08 prot_P35610 [extracellular] -> cholesterol-ester-palmn [endoplasmic reticulum] + CoA [endoplasmic reticulum]
   Genes: SOAT1

32. (No1)
   cholesterol-ester-palmn [endoplasmic reticulum] + H2O [endoplasmic reticulum] + 6.7022e-07 prot_P38571 [extracellular] -> cholesterol [endoplasmic reticulum] + palmitolate [endoplasmic reticulum]
   Genes: LIPA

33. (No1)
   cholesterol [endoplasmic reticulum] + heptadecanoyl-CoA [endoplasmic reticulum] + 2.69e-08 prot_P35610 [extracellular] -> cholesterol-ester-hepta [endoplasmic reticulum] + CoA [endoplasmic reticulum]
   Genes: SOAT1

34. (No1)
   cholesterol-ester-hepta [endoplasmic reticulum] + H2O [endoplasmic reticulum] + 6.7022e-07 prot_P38571 [extracellular] -> cholesterol [endoplasmic reticulum] + H+ [endoplasmic reticulum] + margaric acid [endoplasmic reticulum]
   Genes: LIPA

35. (No1)
   (10Z)-heptadecenoyl-CoA [endoplasmic reticulum] + cholesterol [endoplasmic reticulum] + 2.69e-08 prot_P35610 [extracellular] -> cholesterol-ester-10-hepta [endoplasmic reticulum] + CoA [endoplasmic reticulum]
   Genes: SOAT1

36. (No1)
   cholesterol-ester-10-hepta [endoplasmic reticulum] + H2O [endoplasmic reticulum] + 6.7022e-07 prot_P38571 [extracellular] -> (10Z)-heptadecenoic acid [endoplasmic reticulum] + cholesterol [endoplasmic reticulum] + H+ [endoplasmic reticulum]
   Genes: LIPA

37. (No1)
   9-heptadecenoyl-CoA [endoplasmic reticulum] + cholesterol [endoplasmic reticulum] + 2.69e-08 prot_P35610 [extracellular] -> cholesterol-ester-9-heptade [endoplasmic reticulum] + CoA [endoplasmic reticulum]
   Genes: SOAT1

38. (No1)
   cholesterol-ester-9-heptade [endoplasmic reticulum] + H2O [endoplasmic reticulum] + 6.7022e-07 prot_P38571 [extracellular] -> 9-heptadecylenic acid [endoplasmic reticulum] + cholesterol [endoplasmic reticulum] + H+ [endoplasmic reticulum]
   Genes: LIPA

39. (No1)
   cholesterol [endoplasmic reticulum] + stearoyl-CoA [endoplasmic reticulum] + 2.69e-08 prot_P35610 [extracellular] -> cholesterol-ester-stea [endoplasmic reticulum] + CoA [endoplasmic reticulum]
   Genes: SOAT1

40. (No1)
   cholesterol-ester-stea [endoplasmic reticulum] + H2O [endoplasmic reticulum] + 6.7022e-07 prot_P38571 [extracellular] -> cholesterol [endoplasmic reticulum] + H+ [endoplasmic reticulum] + stearate [endoplasmic reticulum]
   Genes: LIPA

41. (No1)
   (13Z)-octadecenoyl-CoA [endoplasmic reticulum] + cholesterol [endoplasmic reticulum] + 2.69e-08 prot_P35610 [extracellular] -> cholesterol-ester-13-octade [endoplasmic reticulum] + CoA [endoplasmic reticulum]
   Genes: SOAT1

42. (No1)
   cholesterol-ester-13-octade [endoplasmic reticulum] + H2O [endoplasmic reticulum] + 6.7022e-07 prot_P38571 [extracellular] -> (13Z)-octadecenoic acid [endoplasmic reticulum] + cholesterol [endoplasmic reticulum] + H+ [endoplasmic reticulum]
   Genes: LIPA

43. (No1)
   cholesterol [endoplasmic reticulum] + cis-vaccenoyl-CoA [endoplasmic reticulum] + 2.69e-08 prot_P35610 [extracellular] -> cholesterol-ester-cis-vac [endoplasmic reticulum] + CoA [endoplasmic reticulum]
   Genes: SOAT1

44. (No1)
   cholesterol-ester-cis-vac [endoplasmic reticulum] + H2O [endoplasmic reticulum] + 6.7022e-07 prot_P38571 [extracellular] -> cholesterol [endoplasmic reticulum] + cis-vaccenic acid [endoplasmic reticulum] + H+ [endoplasmic reticulum]
   Genes: LIPA

45. (No1)
   cholesterol [endoplasmic reticulum] + oleoyl-CoA [endoplasmic reticulum] + 2.69e-08 prot_P35610 [extracellular] -> cholesterol-ester-ol [endoplasmic reticulum] + CoA [endoplasmic reticulum]
   Genes: SOAT1

46. (No1)
   cholesterol-ester-ol [endoplasmic reticulum] + H2O [endoplasmic reticulum] + 6.7022e-07 prot_P38571 [extracellular] -> cholesterol [endoplasmic reticulum] + H+ [endoplasmic reticulum] + oleate [endoplasmic reticulum]
   Genes: LIPA

47. (No1)
   (9E)-octadecenoyl-CoA [endoplasmic reticulum] + cholesterol [endoplasmic reticulum] + 2.69e-08 prot_P35610 [extracellular] -> cholesterol-ester-9-octa [endoplasmic reticulum] + CoA [endoplasmic reticulum]
   Genes: SOAT1

48. (No1)
   cholesterol-ester-9-octa [endoplasmic reticulum] + H2O [endoplasmic reticulum] + 6.7022e-07 prot_P38571 [extracellular] -> cholesterol [endoplasmic reticulum] + elaidate [endoplasmic reticulum] + H+ [endoplasmic reticulum]
   Genes: LIPA

49. (No1)
   (7Z)-octadecenoyl-CoA [endoplasmic reticulum] + cholesterol [endoplasmic reticulum] + 2.69e-08 prot_P35610 [extracellular] -> cholesterol-ester-7-octade [endoplasmic reticulum] + CoA [endoplasmic reticulum]
   Genes: SOAT1

50. (No1)
   (6Z,9Z)-octadecadienoyl-CoA [endoplasmic reticulum] + cholesterol [endoplasmic reticulum] + 2.69e-08 prot_P35610 [extracellular] -> cholesterol-ester-6,9-octa [endoplasmic reticulum] + CoA [endoplasmic reticulum]
   Genes: SOAT1

51. (No1)
   cholesterol-ester-6,9-octa [endoplasmic reticulum] + H2O [endoplasmic reticulum] + 6.7022e-07 prot_P38571 [extracellular] -> (6Z,9Z)-octadecadienoic acid [endoplasmic reticulum] + cholesterol [endoplasmic reticulum] + H+ [endoplasmic reticulum]
   Genes: LIPA

52. (No1)
   cholesterol [endoplasmic reticulum] + nonadecanoyl-CoA [endoplasmic reticulum] + 2.69e-08 prot_P35610 [extracellular] -> cholesterol-ester-nanode [endoplasmic reticulum] + CoA [endoplasmic reticulum]
   Genes: SOAT1

53. (No1)
   cholesterol-ester-nanode [endoplasmic reticulum] + H2O [endoplasmic reticulum] + 6.7022e-07 prot_P38571 [extracellular] -> cholesterol [endoplasmic reticulum] + H+ [endoplasmic reticulum] + nonadecylic acid [endoplasmic reticulum]
   Genes: LIPA

54. (No1)
   cholesterol [endoplasmic reticulum] + eicosanoyl-CoA [endoplasmic reticulum] + 2.69e-08 prot_P35610 [extracellular] -> cholesterol-ester-eico [endoplasmic reticulum] + CoA [endoplasmic reticulum]
   Genes: SOAT1

55. (No1)
   cholesterol-ester-eico [endoplasmic reticulum] + H2O [endoplasmic reticulum] + 6.7022e-07 prot_P38571 [extracellular] -> cholesterol [endoplasmic reticulum] + eicosanoate [endoplasmic reticulum] + H+ [endoplasmic reticulum]
   Genes: LIPA

56. (No1)
   (13Z)-eicosenoyl-CoA [endoplasmic reticulum] + cholesterol [endoplasmic reticulum] + 2.69e-08 prot_P35610 [extracellular] -> cholesterol-ester-13-eicose [endoplasmic reticulum] + CoA [endoplasmic reticulum]
   Genes: SOAT1

57. (No1)
   cholesterol-ester-13-eicose [endoplasmic reticulum] + H2O [endoplasmic reticulum] + 6.7022e-07 prot_P38571 [extracellular] -> (13Z)-eicosenoic acid [endoplasmic reticulum] + cholesterol [endoplasmic reticulum] + H+ [endoplasmic reticulum]
   Genes: LIPA

58. (No1)
   (11Z)-eicosenoyl-CoA [endoplasmic reticulum] + cholesterol [endoplasmic reticulum] + 2.69e-08 prot_P35610 [extracellular] -> cholesterol-ester-11-eico [endoplasmic reticulum] + CoA [endoplasmic reticulum]
   Genes: SOAT1

59. (No1)
   cholesterol-ester-11-eico [endoplasmic reticulum] + H2O [endoplasmic reticulum] + 6.7022e-07 prot_P38571 [extracellular] -> cholesterol [endoplasmic reticulum] + cis-gondoic acid [endoplasmic reticulum]
   Genes: LIPA

60. (No1)
   9-eicosenoyl-CoA [endoplasmic reticulum] + cholesterol [endoplasmic reticulum] + 2.69e-08 prot_P35610 [extracellular] -> cholesterol-ester-9-eicose [endoplasmic reticulum] + CoA [endoplasmic reticulum]
   Genes: SOAT1

61. (No1)
   cholesterol-ester-9-eicose [endoplasmic reticulum] + H2O [endoplasmic reticulum] + 6.7022e-07 prot_P38571 [extracellular] -> 9-eicosenoic acid [endoplasmic reticulum] + cholesterol [endoplasmic reticulum] + H+ [endoplasmic reticulum]
   Genes: LIPA

62. (No1)
   (8Z,11Z)-eicosadienoyl-CoA [endoplasmic reticulum] + cholesterol [endoplasmic reticulum] + 2.69e-08 prot_P35610 [extracellular] -> cholesterol-ester-8,11-eico [endoplasmic reticulum] + CoA [endoplasmic reticulum]
   Genes: SOAT1

63. (No1)
   cholesterol-ester-8,11-eico [endoplasmic reticulum] + H2O [endoplasmic reticulum] + 6.7022e-07 prot_P38571 [extracellular] -> 8,11-eicosadienoic acid [endoplasmic reticulum] + cholesterol [endoplasmic reticulum] + H+ [endoplasmic reticulum]
   Genes: LIPA

64. (No1)
   (5Z,8Z,11Z)-eicosatrienoyl-CoA [endoplasmic reticulum] + cholesterol [endoplasmic reticulum] + 2.69e-08 prot_P35610 [extracellular] -> cholesterol-ester-5,8,11-eico [endoplasmic reticulum] + CoA [endoplasmic reticulum]
   Genes: SOAT1

65. (No1)
   cholesterol-ester-5,8,11-eico [endoplasmic reticulum] + H2O [endoplasmic reticulum] + 6.7022e-07 prot_P38571 [extracellular] -> cholesterol [endoplasmic reticulum] + mead acid [endoplasmic reticulum]
   Genes: LIPA

66. (No1)
   cholesterol [endoplasmic reticulum] + heneicosanoyl-CoA [endoplasmic reticulum] + 2.69e-08 prot_P35610 [extracellular] -> cholesterol-ester-heneico [endoplasmic reticulum] + CoA [endoplasmic reticulum]
   Genes: SOAT1

67. (No1)
   cholesterol-ester-heneico [endoplasmic reticulum] + H2O [endoplasmic reticulum] + 6.7022e-07 prot_P38571 [extracellular] -> cholesterol [endoplasmic reticulum] + H+ [endoplasmic reticulum] + henicosanoic acid [endoplasmic reticulum]
   Genes: LIPA

68. (No1)
   cholesterol [endoplasmic reticulum] + docosanoyl-CoA [endoplasmic reticulum] + 2.69e-08 prot_P35610 [extracellular] -> cholesterol-ester-docosa [endoplasmic reticulum] + CoA [endoplasmic reticulum]
   Genes: SOAT1

69. (No1)
   cholesterol-ester-docosa [endoplasmic reticulum] + H2O [endoplasmic reticulum] + 6.7022e-07 prot_P38571 [extracellular] -> behenic acid [endoplasmic reticulum] + cholesterol [endoplasmic reticulum] + H+ [endoplasmic reticulum]
   Genes: LIPA

70. (No1)
   (13Z)-docosenoyl-CoA [endoplasmic reticulum] + cholesterol [endoplasmic reticulum] + 2.69e-08 prot_P35610 [extracellular] -> cholesterol-ester-13-docose [endoplasmic reticulum] + CoA [endoplasmic reticulum]
   Genes: SOAT1

71. (No1)
   cholesterol-ester-13-docose [endoplasmic reticulum] + H2O [endoplasmic reticulum] + 6.7022e-07 prot_P38571 [extracellular] -> cholesterol [endoplasmic reticulum] + cis-erucic acid [endoplasmic reticulum] + H+ [endoplasmic reticulum]
   Genes: LIPA

72. (No1)
   (11Z)-docosenoyl-CoA [endoplasmic reticulum] + cholesterol [endoplasmic reticulum] + 2.69e-08 prot_P35610 [extracellular] -> cholesterol-ester-11-docose [endoplasmic reticulum] + CoA [endoplasmic reticulum]
   Genes: SOAT1

73. (No1)
   cholesterol-ester-11-docose [endoplasmic reticulum] + H2O [endoplasmic reticulum] + 6.7022e-07 prot_P38571 [extracellular] -> cholesterol [endoplasmic reticulum] + cis-cetoleic acid [endoplasmic reticulum] + H+ [endoplasmic reticulum]
   Genes: LIPA

74. (No1)
   cholesterol [endoplasmic reticulum] + tricosanoyl-CoA [endoplasmic reticulum] + 2.69e-08 prot_P35610 [extracellular] -> cholesterol-ester-trico [endoplasmic reticulum] + CoA [endoplasmic reticulum]
   Genes: SOAT1

75. (No1)
   cholesterol-ester-trico [endoplasmic reticulum] + H2O [endoplasmic reticulum] + 6.7022e-07 prot_P38571 [extracellular] -> cholesterol [endoplasmic reticulum] + H+ [endoplasmic reticulum] + tricosanoic acid [endoplasmic reticulum]
   Genes: LIPA

76. (No1)
   cholesterol [endoplasmic reticulum] + tetracosanoyl-CoA [endoplasmic reticulum] + 2.69e-08 prot_P35610 [extracellular] -> cholesterol-ester-tetraco [endoplasmic reticulum] + CoA [endoplasmic reticulum]
   Genes: SOAT1

77. (No1)
   cholesterol-ester-tetraco [endoplasmic reticulum] + H2O [endoplasmic reticulum] + 6.7022e-07 prot_P38571 [extracellular] -> cholesterol [endoplasmic reticulum] + H+ [endoplasmic reticulum] + lignocerate [endoplasmic reticulum]
   Genes: LIPA

78. (No1)
   (15Z)-tetracosenoyl-CoA [endoplasmic reticulum] + cholesterol [endoplasmic reticulum] + 2.69e-08 prot_P35610 [extracellular] -> cholesterol-ester-15-tetra [endoplasmic reticulum] + CoA [endoplasmic reticulum]
   Genes: SOAT1

79. (No1)
   cholesterol-ester-15-tetra [endoplasmic reticulum] + H2O [endoplasmic reticulum] + 6.7022e-07 prot_P38571 [extracellular] -> cholesterol [endoplasmic reticulum] + H+ [endoplasmic reticulum] + nervonic acid [endoplasmic reticulum]
   Genes: LIPA

80. (No1)
   cholesterol [endoplasmic reticulum] + hexacosanoyl-CoA [endoplasmic reticulum] + 2.69e-08 prot_P35610 [extracellular] -> cholesterol-ester-hexacosa [endoplasmic reticulum] + CoA [endoplasmic reticulum]
   Genes: SOAT1

81. (No1)
   cholesterol-ester-hexacosa [endoplasmic reticulum] + H2O [endoplasmic reticulum] + 6.7022e-07 prot_P38571 [extracellular] -> cerotic acid [endoplasmic reticulum] + cholesterol [endoplasmic reticulum] + H+ [endoplasmic reticulum]
   Genes: LIPA

82. (No1)
   cholesterol [endoplasmic reticulum] + hexacosenoyl-CoA [endoplasmic reticulum] + 2.69e-08 prot_P35610 [extracellular] -> cholesterol-ester-hexecose [endoplasmic reticulum] + CoA [endoplasmic reticulum]
   Genes: SOAT1

83. (No1)
   cholesterol-ester-hexecose [endoplasmic reticulum] + H2O [endoplasmic reticulum] + 6.7022e-07 prot_P38571 [extracellular] -> cholesterol [endoplasmic reticulum] + H+ [endoplasmic reticulum] + ximenic acid [endoplasmic reticulum]
   Genes: LIPA

84. (No1)
   cholesterol [endoplasmic reticulum] + linolenoyl-CoA [endoplasmic reticulum] + 2.69e-08 prot_P35610 [extracellular] -> cholesterol-ester-linolen [endoplasmic reticulum] + CoA [endoplasmic reticulum]
   Genes: SOAT1

85. (No1)
   cholesterol-ester-linolen [endoplasmic reticulum] + H2O [endoplasmic reticulum] + 6.7022e-07 prot_P38571 [extracellular] -> cholesterol [endoplasmic reticulum] + H+ [endoplasmic reticulum] + linolenate [endoplasmic reticulum]
   Genes: LIPA

86. (No1)
   (6Z,9Z,12Z,15Z)-octadecatetraenoyl-CoA [endoplasmic reticulum] + cholesterol [endoplasmic reticulum] + 2.69e-08 prot_P35610 [extracellular] -> cholesterol-ester-6,9,12,15-octa [endoplasmic reticulum] + CoA [endoplasmic reticulum]
   Genes: SOAT1

87. (No1)
   cholesterol-ester-6,9,12,15-octa [endoplasmic reticulum] + H2O [endoplasmic reticulum] + 6.7022e-07 prot_P38571 [extracellular] -> cholesterol [endoplasmic reticulum] + H+ [endoplasmic reticulum] + stearidonic acid [endoplasmic reticulum]
   Genes: LIPA

88. (No1)
   (8Z,11Z,14Z,17Z)-eicosatetraenoyl-CoA [endoplasmic reticulum] + cholesterol [endoplasmic reticulum] + 2.69e-08 prot_P35610 [extracellular] -> cholesterol-ester-8,11,14,17-eico [endoplasmic reticulum] + CoA [endoplasmic reticulum]
   Genes: SOAT1

89. (No1)
   cholesterol-ester-8,11,14,17-eico [endoplasmic reticulum] + H2O [endoplasmic reticulum] + 6.7022e-07 prot_P38571 [extracellular] -> cholesterol [endoplasmic reticulum] + H+ [endoplasmic reticulum] + omega-3-arachidonic acid [endoplasmic reticulum]
   Genes: LIPA

90. (No1)
   (5Z,8Z,11Z,14Z,17Z)-eicosapentaenoyl-CoA [endoplasmic reticulum] + cholesterol [endoplasmic reticulum] + 2.69e-08 prot_P35610 [extracellular] -> cholesterol-ester-5,8,11,14,17-eico [endoplasmic reticulum] + CoA [endoplasmic reticulum]
   Genes: SOAT1

91. (No1)
   cholesterol-ester-5,8,11,14,17-eico [endoplasmic reticulum] + H2O [endoplasmic reticulum] + 6.7022e-07 prot_P38571 [extracellular] -> cholesterol [endoplasmic reticulum] + EPA [endoplasmic reticulum] + H+ [endoplasmic reticulum]
   Genes: LIPA

92. (No1)
   (7Z,10Z,13Z,16Z,19Z)-docosapentaenoyl-CoA [endoplasmic reticulum] + cholesterol [endoplasmic reticulum] + 2.69e-08 prot_P35610 [extracellular] -> cholesterol-ester-7,10,13,16,19-docosa [endoplasmic reticulum] + CoA [endoplasmic reticulum]
   Genes: SOAT1

93. (No1)
   cholesterol-ester-7,10,13,16,19-docosa [endoplasmic reticulum] + H2O [endoplasmic reticulum] + 6.7022e-07 prot_P38571 [extracellular] -> cholesterol [endoplasmic reticulum] + DPA [endoplasmic reticulum] + H+ [endoplasmic reticulum]
   Genes: LIPA

94. (No1)
   (9Z,12Z,15Z,18Z,21Z)-tetracosapentaenoyl-CoA [endoplasmic reticulum] + cholesterol [endoplasmic reticulum] + 2.69e-08 prot_P35610 [extracellular] -> cholesterol-ester-9,12,15,18,21-tetra [endoplasmic reticulum] + CoA [endoplasmic reticulum]
   Genes: SOAT1

95. (No1)
   cholesterol-ester-9,12,15,18,21-tetra [endoplasmic reticulum] + H2O [endoplasmic reticulum] + 6.7022e-07 prot_P38571 [extracellular] -> (9Z,12Z,15Z,18Z,21Z)-TPA [endoplasmic reticulum] + cholesterol [endoplasmic reticulum] + H+ [endoplasmic reticulum]
   Genes: LIPA

96. (No1)
   (6Z,9Z,12Z,15Z,18Z,21Z)-tetracosahexaenoyl-CoA [endoplasmic reticulum] + cholesterol [endoplasmic reticulum] + 2.69e-08 prot_P35610 [extracellular] -> cholesterol-ester-6,9,12,15,18,21-tetra [endoplasmic reticulum] + CoA [endoplasmic reticulum]
   Genes: SOAT1

97. (No1)
   cholesterol-ester-6,9,12,15,18,21-tetra [endoplasmic reticulum] + H2O [endoplasmic reticulum] + 6.7022e-07 prot_P38571 [extracellular] -> (6Z,9Z,12Z,15Z,18Z,21Z)-THA [endoplasmic reticulum] + cholesterol [endoplasmic reticulum] + H+ [endoplasmic reticulum]
   Genes: LIPA

98. (No1)
   (4Z,7Z,10Z,13Z,16Z,19Z)-docosahexaenoyl-CoA [endoplasmic reticulum] + cholesterol [endoplasmic reticulum] + 2.69e-08 prot_P35610 [extracellular] -> cholesterol-ester-4,7,10,13,16,19-doco [endoplasmic reticulum] + CoA [endoplasmic reticulum]
   Genes: SOAT1

99. (No1)
   cholesterol-ester-4,7,10,13,16,19-doco [endoplasmic reticulum] + H2O [endoplasmic reticulum] + 6.7022e-07 prot_P38571 [extracellular] -> cholesterol [endoplasmic reticulum] + DHA [endoplasmic reticulum] + H+ [endoplasmic reticulum]
   Genes: LIPA

100. (No1)
   (11Z,14Z,17Z)-eicosatrienoyl-CoA [endoplasmic reticulum] + cholesterol [endoplasmic reticulum] + 2.69e-08 prot_P35610 [extracellular] -> cholesterol-ester-11,14,17-eico [endoplasmic reticulum] + CoA [endoplasmic reticulum]
   Genes: SOAT1

101. (No1)
   cholesterol-ester-11,14,17-eico [endoplasmic reticulum] + H2O [endoplasmic reticulum] + 6.7022e-07 prot_P38571 [extracellular] -> (11Z,14Z,17Z)-eicosatrienoic acid [endoplasmic reticulum] + cholesterol [endoplasmic reticulum] + H+ [endoplasmic reticulum]
   Genes: LIPA

102. (No1)
   13,16,19-docosatrienoyl-CoA [endoplasmic reticulum] + cholesterol [endoplasmic reticulum] + 2.69e-08 prot_P35610 [extracellular] -> cholesterol-ester-13,16,19-doco [endoplasmic reticulum] + CoA [endoplasmic reticulum]
   Genes: SOAT1

103. (No1)
   cholesterol-ester-13,16,19-doco [endoplasmic reticulum] + H2O [endoplasmic reticulum] + 6.7022e-07 prot_P38571 [extracellular] -> 13,16,19-docosatrienoic acid [endoplasmic reticulum] + cholesterol [endoplasmic reticulum] + H+ [endoplasmic reticulum]
   Genes: LIPA

104. (No1)
   10,13,16,19-docosatetraenoyl-CoA [endoplasmic reticulum] + cholesterol [endoplasmic reticulum] + 2.69e-08 prot_P35610 [extracellular] -> cholesterol-ester-10,13,16,19-docosa [endoplasmic reticulum] + CoA [endoplasmic reticulum]
   Genes: SOAT1

105. (No1)
   12,15,18,21-tetracosatetraenoyl-CoA [endoplasmic reticulum] + cholesterol [endoplasmic reticulum] + 2.69e-08 prot_P35610 [extracellular] -> cholesterol-ester-12,15,18,21-tetracosa [endoplasmic reticulum] + CoA [endoplasmic reticulum]
   Genes: SOAT1

106. (No1)
   cholesterol [endoplasmic reticulum] + linoleoyl-CoA [endoplasmic reticulum] + 2.69e-08 prot_P35610 [extracellular] -> cholesterol-ester-lin [endoplasmic reticulum] + CoA [endoplasmic reticulum]
   Genes: SOAT1

107. (No1)
   cholesterol-ester-lin [endoplasmic reticulum] + H2O [endoplasmic reticulum] + 6.7022e-07 prot_P38571 [extracellular] -> cholesterol [endoplasmic reticulum] + H+ [endoplasmic reticulum] + linoleate [endoplasmic reticulum]
   Genes: LIPA

108. (No1)
   cholesterol [endoplasmic reticulum] + gamma-linolenoyl-CoA [endoplasmic reticulum] + 2.69e-08 prot_P35610 [extracellular] -> cholesterol-ester-gamma-lin [endoplasmic reticulum] + CoA [endoplasmic reticulum]
   Genes: SOAT1

109. (No1)
   cholesterol-ester-gamma-lin [endoplasmic reticulum] + H2O [endoplasmic reticulum] + 6.7022e-07 prot_P38571 [extracellular] -> cholesterol [endoplasmic reticulum] + gamma-linolenate [endoplasmic reticulum] + H+ [endoplasmic reticulum]
   Genes: LIPA

110. (No1)
   cholesterol [endoplasmic reticulum] + dihomo-gamma-linolenoyl-CoA [endoplasmic reticulum] + 2.69e-08 prot_P35610 [extracellular] -> cholesterol-ester-dihomo-gamma [endoplasmic reticulum] + CoA [endoplasmic reticulum]
   Genes: SOAT1

111. (No1)
   cholesterol-ester-dihomo-gamma [endoplasmic reticulum] + H2O [endoplasmic reticulum] + 6.7022e-07 prot_P38571 [extracellular] -> cholesterol [endoplasmic reticulum] + dihomo-gamma-linolenate [endoplasmic reticulum] + H+ [endoplasmic reticulum]
   Genes: LIPA

112. (No1)
   arachidonyl-CoA [endoplasmic reticulum] + cholesterol [endoplasmic reticulum] + 2.69e-08 prot_P35610 [extracellular] -> cholesterol-ester-arach [endoplasmic reticulum] + CoA [endoplasmic reticulum]
   Genes: SOAT1

113. (No1)
   cholesterol-ester-arach [endoplasmic reticulum] + H2O [endoplasmic reticulum] + 6.7022e-07 prot_P38571 [extracellular] -> arachidonate [endoplasmic reticulum] + cholesterol [endoplasmic reticulum] + H+ [endoplasmic reticulum]
   Genes: LIPA

114. (No1)
   (7Z,10Z,13Z,16Z)-docosatetraenoyl-CoA [endoplasmic reticulum] + cholesterol [endoplasmic reticulum] + 2.69e-08 prot_P35610 [extracellular] -> cholesterol-ester-7,10,13,16-docosa [endoplasmic reticulum] + CoA [endoplasmic reticulum]
   Genes: SOAT1

115. (No1)
   cholesterol-ester-7,10,13,16-docosa [endoplasmic reticulum] + H2O [endoplasmic reticulum] + 6.7022e-07 prot_P38571 [extracellular] -> adrenic acid [endoplasmic reticulum] + cholesterol [endoplasmic reticulum] + H+ [endoplasmic reticulum]
   Genes: LIPA

116. (No1)
   (9Z,12Z,15Z,18Z)-tetracosatetraenoyl-CoA [endoplasmic reticulum] + cholesterol [endoplasmic reticulum] + 2.69e-08 prot_P35610 [extracellular] -> cholesterol-ester-9,12,15,18-tetraco [endoplasmic reticulum] + CoA [endoplasmic reticulum]
   Genes: SOAT1

117. (No1)
   cholesterol-ester-9,12,15,18-tetraco [endoplasmic reticulum] + H2O [endoplasmic reticulum] + 6.7022e-07 prot_P38571 [extracellular] -> (9Z,12Z,15Z,18Z)-TTA [endoplasmic reticulum] + cholesterol [endoplasmic reticulum] + H+ [endoplasmic reticulum]
   Genes: LIPA

118. (No1)
   (6Z,9Z,12Z,15Z,18Z)-tetracosapentaenoyl-CoA [endoplasmic reticulum] + cholesterol [endoplasmic reticulum] + 2.69e-08 prot_P35610 [extracellular] -> cholesterol-ester-6,9,12,15,18-tetraco [endoplasmic reticulum] + CoA [endoplasmic reticulum]
   Genes: SOAT1

119. (No1)
   cholesterol-ester-6,9,12,15,18-tetraco [endoplasmic reticulum] + H2O [endoplasmic reticulum] + 6.7022e-07 prot_P38571 [extracellular] -> (6Z,9Z,12Z,15Z,18Z)-TPA [endoplasmic reticulum] + cholesterol [endoplasmic reticulum] + H+ [endoplasmic reticulum]
   Genes: LIPA

120. (No1)
   (4Z,7Z,10Z,13Z,16Z)-docosapentaenoyl-CoA [endoplasmic reticulum] + cholesterol [endoplasmic reticulum] + 2.69e-08 prot_P35610 [extracellular] -> cholesterol-ester-4,7,10,13,16-docosa [endoplasmic reticulum] + CoA [endoplasmic reticulum]
   Genes: SOAT1

121. (No1)
   cholesterol-ester-4,7,10,13,16-docosa [endoplasmic reticulum] + H2O [endoplasmic reticulum] + 6.7022e-07 prot_P38571 [extracellular] -> (4Z,7Z,10Z,13Z,16Z)-DPA [endoplasmic reticulum] + cholesterol [endoplasmic reticulum] + H+ [endoplasmic reticulum]
   Genes: LIPA

122. (No1)
   (11Z,14Z)-eicosadienoyl-CoA [endoplasmic reticulum] + cholesterol [endoplasmic reticulum] + 2.69e-08 prot_P35610 [extracellular] -> cholesterol-ester-11,14-eicosa [endoplasmic reticulum] + CoA [endoplasmic reticulum]
   Genes: SOAT1

123. (No1)
   cholesterol-ester-11,14-eicosa [endoplasmic reticulum] + H2O [endoplasmic reticulum] + 6.7022e-07 prot_P38571 [extracellular] -> (11Z,14Z)-eicosadienoic acid [endoplasmic reticulum] + cholesterol [endoplasmic reticulum] + H+ [endoplasmic reticulum]
   Genes: LIPA

124. (No1)
   (13Z,16Z)-docosadienoyl-CoA [endoplasmic reticulum] + cholesterol [endoplasmic reticulum] + 2.69e-08 prot_P35610 [extracellular] -> cholesterol-ester-13,16-docosa [endoplasmic reticulum] + CoA [endoplasmic reticulum]
   Genes: SOAT1

125. (No1)
   cholesterol-ester-13,16-docosa [endoplasmic reticulum] + H2O [endoplasmic reticulum] + 6.7022e-07 prot_P38571 [extracellular] -> (13Z,16Z)-docosadienoic acid [endoplasmic reticulum] + cholesterol [endoplasmic reticulum] + H+ [endoplasmic reticulum]
   Genes: LIPA

126. (No1)
   10,13,16-docosatrienoyl-CoA [endoplasmic reticulum] + cholesterol [endoplasmic reticulum] + 2.69e-08 prot_P35610 [extracellular] -> cholesterol-ester-10,13,16-docosa [endoplasmic reticulum] + CoA [endoplasmic reticulum]
   Genes: SOAT1